One subsystem of AGORA 1.03 Fusobacterium sp. 4_8, a genome-scale metabolic model of Fusobacterium sp. 4_8: 7 reactions and 3 genes.

1. 5aizc decarboxylase
   5-amino-1-(5-phospho-D-ribosyl)imidazole-4-carboxylate + H+ → 5-amino-1-(5-phospho-D-ribosyl)imidazole + CO2  (cytosol)
   Genes: 469607.5.peg.1024

2. Purine-Nucleoside Phosphorylase (Deoxyadenosine), EC 2.4.2.1
   2-deoxyadenosine + phosphate ⇌ 2-Deoxy-D-ribose 1-phosphate + Adenine  (cytosol)
   Genes: 469607.5.peg.511

3. Purine-Nucleoside Phosphorylase (Deoxyguanosine), EC 2.4.2.1, 2.4.2.4
   Deoxyguanosine + phosphate ⇌ 2-Deoxy-D-ribose 1-phosphate + Guanine  (cytosol)
   Genes: 469607.5.peg.511

4. Purine-Nucleoside Phosphorylase (Deoxyinosine), EC 2.4.2.1, 2.4.2.4
   Deoxyinosine + phosphate ⇌ 2-Deoxy-D-ribose 1-phosphate + Hypoxanthine  (cytosol)
   Genes: 469607.5.peg.511

5. Purine-Nucleoside Phosphorylase (Inosine), EC 2.4.2.1, 2.4.2.15
   Inosine + phosphate ⇌ Hypoxanthine + alpha-D-Ribose 1-phosphate  (cytosol)
   Genes: 469607.5.peg.511

6. Purine-Nucleoside Phosphorylase (Guanosine), EC 2.4.2.1, 2.4.2.15
   Guanosine + phosphate ⇌ Guanine + alpha-D-Ribose 1-phosphate  (cytosol)
   Genes: 469607.5.peg.511

7. Xanthine phosphoribosyltransferase, reversible
   Diphosphate + Xanthosine 5-phosphate ⇌ 5-Phospho-alpha-D-ribose 1-diphosphate + Xanthine  (cytosol)
   Genes: 469607.5.peg.542

Subsystem: Purine catabolism